Drug metabolism in Escherichia coli PA48
Subsystem of AGORA2 Escherichia coli PA48, a genome-scale metabolic model of Escherichia coli PA48, version 2.01. It holds 184 reactions and 3 genes.

1. 1-hydroxy S-ibuprofen beta-glucuronidase
   1-hydroxy S-ibuprofen-glucuronide + H2O → 1-hydroxy S-ibuprofen + D-glucuronate + H+  (cytosol)
   Genes: 1005513.3.1861_56.peg

2. 1-OH-midazolam-glucuronide beta-glucuronidase
   1-OH-midazolam-glucuronide + H2O → 1-OH-midazolam + D-glucuronate  (cytosol)
   Genes: 1005513.3.1861_56.peg

3. 2-hydroxy-atorvastatin-acyl-glucuronide beta-glucuronidase
   2-hydroxy-atorvastatin-acyl-glucuronide + H2O → 2-hydroxy-atorvastatin-acid / ortho-hydroxy-atorvastatin acid + D-glucuronate + H+  (cytosol)
   Genes: 1005513.3.1861_56.peg

4. 2-hydroxy-atorvastatin-lactone-glucuronide beta-glucuronidase
   2-hydroxy-atorvastatin-lactone-glucuronide + H2O → 2-hydroxy-atorvastatin-lactone / ortho-hydroxy-atorvastatin lactone + D-glucuronate  (cytosol)
   Genes: 1005513.3.1861_56.peg

5. 2-hydroxy-S-ibuprofen beta-glucuronidase
   2-hydroxy S-ibuprofen-glucuronide + H2O → 2-hydroxy-S-ibuprofen + D-glucuronate + H+  (cytosol)
   Genes: 1005513.3.1861_56.peg

6. 2-Hydroxy Carbamazepine Glucuronide beta-glucuronidase
   2-Hydroxy Carbamazepine Glucuronide + H2O → 2-Hydroxycarbamazepine + D-glucuronate  (cytosol)
   Genes: 1005513.3.1861_56.peg

7. 2-Hydroxymetronidazole Glucuronide beta-glucuronidase
   2-Hydroxymetronidazole Glucuronide + H2O → 2-Hydroxymetronidazole + D-glucuronate  (cytosol)
   Genes: 1005513.3.1861_56.peg

8. 3-hydroxy S-ibuprofen beta-glucuronidase
   3-hydroxy S-ibuprofen-glucuronide + H2O → 3-hydroxy S-ibuprofen + D-glucuronate + H+  (cytosol)
   Genes: 1005513.3.1861_56.peg

9. 3-Hydroxy Carbamazepine Glucuronide beta-glucuronidase
   3-Hydroxy Carbamazepine Glucuronide + H2O → 3-Hydroxycarbamazepine + D-glucuronate  (cytosol)
   Genes: 1005513.3.1861_56.peg

10. 3-Hydroxydesloratadine Glucuronide beta-glucuronidase
   3-Hydroxydesloratadine Glucuronide + H2O → 3-Hydroxydesloratadine + D-glucuronate  (cytosol)
   Genes: 1005513.3.1861_56.peg

11. 3-Hydroxy N-Desethylamiodarone Glucuronide (3-Hydroxy_MDEA_Glc) (M15) beta-glucuronidase
   3-Hydroxy N-Desethylamiodarone Glucuronide (3-Hydroxy_MDEA_Glc) (M15) + H2O → 3-Hydroxy N-Desethylamiodarone (3-Hydroxy_MDEA) (M8) + D-glucuronate  (cytosol)
   Genes: 1005513.3.1861_56.peg

12. 3-Hydroxymorphinan O-Glucuronide beta-glucuronidase
   3-Hydroxymorphinan O-Glucuronide + H2O → 3-Hydroxymorphinan + D-glucuronate  (cytosol)
   Genes: 1005513.3.1861_56.peg

13. 4-Dehydroxytempol 1-O-Glucuronide beta-glucuronidase
   4-Dehydroxytempol 1-O-Glucuronide + H2O → 4-Dehydroxytempol + D-glucuronate + H+  (cytosol)
   Genes: 1005513.3.1861_56.peg

14. 4-OH-midazolam-glucuronide beta-glucuronidase
   4-OH-midazolam-glucuronide + H2O → 4-OH-midazolam + D-glucuronate  (cytosol)
   Genes: 1005513.3.1861_56.peg

15. 4-Hydroxydiclofenac Glucuronide beta-glucuronidase
   4-Hydroxydiclofenac Glucuronide + H2O → 4-Hydroxydiclofenac + D-glucuronate + H+  (cytosol)
   Genes: 1005513.3.1861_56.peg

16. 4-Hydroxybenzyl Ketoprofen Glucuronide beta-glucuronidase
   4-Hydroxybenzyl Ketoprofen Glucuronide + H2O → 4-Hydroxybenzyl Ketoprofen + D-glucuronate + H+  (cytosol)
   Genes: 1005513.3.1861_56.peg

17. 4-Hydroxy Levamisole Glucuronide beta-glucuronidase
   4-Hydroxy Levamisole Glucuronide + H2O → 4-Hydroxy Levamisole (M1) + D-glucuronate  (cytosol)
   Genes: 1005513.3.1861_56.peg

18. 4-Hydroxymethamphetamine Glucuronide beta-glucuronidase
   4-Hydroxymethamphetamine Glucuronide + H2O → 4-Hydroxymethamphetamine + D-glucuronate + H+  (cytosol)
   Genes: 1005513.3.1861_56.peg

19. 4-Hydroxypropranolol Glucuronide beta-glucuronidase
   4-Hydroxypropranolol Glucuronide + H2O → 4-Hydroxypropanolol + D-glucuronate  (cytosol)
   Genes: 1005513.3.1861_56.peg

20. 4-Hydroxy Triazolam Glucuronide beta-glucuronidase
   4-Hydroxy Triazolam Glucuronide + H2O → 4-Hydroxytriazolam + D-glucuronate  (cytosol)
   Genes: 1005513.3.1861_56.peg

21. 4-Hydroxyvoriconazole Glucuronide beta-glucuronidase
   4-Hydroxyvoriconazole Glucuronide + H2O → 4-Hydroxyvoriconazole + D-glucuronate + H+  (cytosol)
   Genes: 1005513.3.1861_56.peg

22. 5-hydroxy-fluvastatin-glucuronide beta-glucuronidase
   5-hydroxy-fluvastatin-glucuronide + H2O → 5-hydroxy-fluvastatin + D-glucuronate  (cytosol)
   Genes: 1005513.3.1861_56.peg

23. 5-Hydroxy-Sulfapyridine-O-Glucuronide beta-glucuronidase
   5-Hydroxy-Sulfapyridine-O-Glucuronide + H2O → 5-Hydroxy-Sulfapyridine + D-glucuronate + H+  (cytosol)
   Genes: 1005513.3.1861_56.peg

24. 6-beta-OH-gliclazide-glucuronide beta-glucuronidase
   6-beta-OH-gliclazide-glucuronide + H2O → 6-beta-OH-gliclazide + D-glucuronate  (cytosol)
   Genes: 1005513.3.1861_56.peg

25. 6-hydroxy-fluvastatin-glucuronide beta-glucuronidase
   6-hydroxy-fluvastatin-glucuronide + H2O → 6-hydroxy-fluvastatin + D-glucuronate  (cytosol)
   Genes: 1005513.3.1861_56.peg

26. 7-beta-OH-gliclazide beta-glucuronidase
   7-beta-OH-gliclazide-glucuronide + H2O → 7-beta-OH-gliclazide + D-glucuronate  (cytosol)
   Genes: 1005513.3.1861_56.peg

27. 7-hydroxy-Efavirenz Glucuronide beta-glucuronidase
   7-hydroxy-Efavirenz Glucuronide + H2O → 7-hydroxy-Efavirenz + D-glucuronate + H+  (cytosol)
   Genes: 1005513.3.1861_56.peg

28. 8 14-Dihydroxyefavirenz Glucuronide beta-glucuronidase
   8,14-Dihydroxyefavirenz Glucuronide + H2O → 8,14-Dihydroxyefavirenz + D-glucuronate + H+  (cytosol)
   Genes: 1005513.3.1861_56.peg

29. 8-hydroxy-Efavirenz Glucuronide beta-glucuronidase
   8-hydroxy-Efavirenz Glucuronide + H2O → 8-hydroxy-Efavirenz + D-glucuronate + H+  (cytosol)
   Genes: 1005513.3.1861_56.peg

30. 5-aminosalicylic acid acetylation
   5-Aminosalicylic Acid (Mesalamine) + Acetyl-CoA → N-Acetyl-5-Aminosalicylic Acid + CoA  (cytosol)
   Genes: 1005513.3.1707_48.peg

31. Acetaminophen glucuronide beta-glucuronidase
   Acetaminophen glucuronide + H2O → acetaminophen/ paracetamol + D-glucuronate  (cytosol)
   Genes: 1005513.3.1861_56.peg

32. Acetaminophen Glucuronide beta-glucuronidase
   Acetaminophen Glucuronide + H2O → acetaminophen/ paracetamol + D-glucuronate  (cytosol)
   Genes: 1005513.3.1861_56.peg

33. Acetyl 4-Aminobenzoylglycine Glucuronide beta-glucuronidase
   Acetyl 4-Aminobenzoylglycine Glucuronide + H2O → Acetyl 4-Aminobenzoylglycine + D-glucuronate  (cytosol)
   Genes: 1005513.3.1861_56.peg

34. Glycerone Phosphate Phosphohydrolase (Fostamatinib), periplasmatic
   O2 [periplasm] + R788 (Fostamatinib) [periplasm] → CO2 [periplasm] + H+ [cytosol] + phosphate [cytosol] + R406 [periplasm]

35. 4-Hydroxyalprazolam Glucuronide beta-glucuronidase
   4-Hydroxyalprazolam Glucuronide + H2O → 4-Hydroxyalprazolam + D-glucuronate  (cytosol)
   Genes: 1005513.3.1861_56.peg

36. Alpha-Hydroxyalprazolam Glucuronide beta-glucuronidase
   Alpha-Hydroxyalprazolam Glucuronide + H2O → Alpha-Hydroxyalprazolam + D-glucuronate  (cytosol)
   Genes: 1005513.3.1861_56.peg

37. Desmethylalfentanil Glucuronide (AM14 Glucuronide) beta-glucuronidase
   Desmethylalfentanil Glucuronide (AM14 Glucuronide) + H2O → Desmethylalfentanil (AM14) + D-glucuronate + H+  (cytosol)
   Genes: 1005513.3.1861_56.peg

38. AM1c-glucuronide (cyclosporine) beta-glucuronidase
   AM1c-glucuronide (cyclosporine) + H2O → AM1c (cyclosporine) + D-glucuronate  (cytosol)
   Genes: 1005513.3.1861_56.peg

39. N-(4-Hydroxyphenyl)Propanamide Glucuronide (AM5 Glucuronide) beta-glucuronidase
   N-(4-Hydroxyphenyl)Propanamide Glucuronide (AM5 Glucuronide) + H2O → N-(4-Hydroxyphenyl)Propanamide (AM5) + D-glucuronate + H+  (cytosol)
   Genes: 1005513.3.1861_56.peg

40. Desmethylnoralfentanil Glucuronide (AM6 Glucuronide) beta-glucuronidase
   Desmethylnoralfentanil Glucuronide (AM6 Glucuronide) + H2O → Desmethylnoralfentanil (AM6) + D-glucuronate + H+  (cytosol)
   Genes: 1005513.3.1861_56.peg

41. Carboxylamiodarone Glucuronide (M19) beta-glucuronidase
   Carboxylamiodarone Glucuronide (M19) + H2O → Carboxylamiodarone (M12) + D-glucuronate + H+  (cytosol)
   Genes: 1005513.3.1861_56.peg

42. Amiodarone Glucuronide (M16) beta-glucuronidase
   Amiodarone Glucuronide (M16) + H2O → Amiodarone + D-glucuronate + H+  (cytosol)
   Genes: 1005513.3.1861_56.peg

43. Amantadine M6 Glucuronide beta-glucuronidase
   Amantadine M6 Glucuronide + H2O → Oxidation Product Of M3 M6 + D-glucuronate  (cytosol)
   Genes: 1005513.3.1861_56.peg

44. 4-Aminobenzoylglycine Glucuronide beta-glucuronidase
   4-Aminobenzoylglycine Glucuronide + H2O → 4-Aminobenzoylglycine + D-glucuronate  (cytosol)
   Genes: 1005513.3.1861_56.peg

45. atorvastatin-acyl-glucuronide / G2 beta-glucuronidase
   atorvastatin-acyl-glucuronide / G2 → atorvastatin-lactone + D-glucuronate  (cytosol)
   Genes: 1005513.3.1861_56.peg

46. atorvastatin-ether-glucuronide -G1 beta-glucuronidase
   atorvastatin-ether-glucuronide -G1 + 2 H2O → atorvastatin-acid + 2 D-glucuronate  (cytosol)
   Genes: 1005513.3.1861_56.peg

47. atorvastatin-lactone-ether-glucuronide / G3 beta-glucuronidase
   atorvastatin-lactone-ether-glucuronide / G3 + H2O → atorvastatin-lactone + D-glucuronate  (cytosol)
   Genes: 1005513.3.1861_56.peg

48. Bis-(P-Hydroxy-Phenyl)-Pyridyl-2-Methane Glucuronide beta-glucuronidase
   Bis-(P-Hydroxy-Phenyl)-Pyridyl-2-Methane Glucuronide + H2O → (Bis-(P-Hydroxyphenyl)-Pyridyl-2-Methane + D-glucuronate + H+  (cytosol)
   Genes: 1005513.3.1861_56.peg

49. BILR M10 beta-glucuronidase
   BILR M10 + H2O → BILR 355 + D-glucuronate + H+  (cytosol)
   Genes: 1005513.3.1861_56.peg

50. BILR M12 beta-glucuronidase
   BILR M12 + H2O → BILR M7 + D-glucuronate + H+  (cytosol)
   Genes: 1005513.3.1861_56.peg

51. BILR M15 beta-glucuronidase
   BILR M15 + H2O → BILR M14 + D-glucuronate + H+  (cytosol)
   Genes: 1005513.3.1861_56.peg

52. BILR M16 beta-glucuronidase
   BILR M16 + H2O → BILR 355 + D-glucuronate + H+  (cytosol)
   Genes: 1005513.3.1861_56.peg

53. Bosentan Glucuronide beta-glucuronidase
   Bosentan Glucuronide + H2O → Bosentan + D-glucuronate + H+  (cytosol)
   Genes: 1005513.3.1861_56.peg

54. Benzoic Acid Glucuronide beta-glucuronidase
   Benzoic Acid Glucuronide + H2O → benzoate + D-glucuronate + H+  (cytosol)
   Genes: 1005513.3.1861_56.peg

55. Chloramphenicol Microbiota nitroreduction, periplasmatic
   Chloramphenicol [periplasm] + H+ [cytosol] + NADPH [cytosol] ⇌ H2O [cytosol] + NADP+ [cytosol] + Nitrosochloramphenicol [periplasm]

56. S-carboxy ibuprofen beta-glucuronidase
   S-carboxy ibuprofen glucuronide + H2O → S-carboxy ibuprofen + D-glucuronate + H+  (cytosol)
   Genes: 1005513.3.1861_56.peg

57. Carbamazepine Glucuronide beta-glucuronidase
   Carbamazepine Glucuronide + H2O → Carbamazepine + D-glucuronate  (cytosol)
   Genes: 1005513.3.1861_56.peg

58. Cytochrome Cbb3 oxidase (Ubiquinol), periplasmatic
   4 H+ [cytosol] + 0.5 O2 [cytosol] + Ubiquinol-8 [cytosol] → H2O [cytosol] + 4 H+ [periplasm] + Ubiquinone-8 [cytosol]

59. CD6168 Glucuronide beta-glucuronidase
   CD6168 Glucuronide + H2O → CD6168 + D-glucuronate + 2 H+  (cytosol)
   Genes: 1005513.3.1861_56.peg

60. Chloramphenicol 3-Glucuronide beta-glucuronidase
   Chloramphenicol 3-Glucuronide + H2O → Chloramphenicol + D-glucuronate  (cytosol)
   Genes: 1005513.3.1861_56.peg

61. Carboxycelecoxib Glucuronide beta-glucuronidase
   Carboxycelecoxib Glucuronide + H2O → Carboxycelecoxib + D-glucuronate + H+  (cytosol)
   Genes: 1005513.3.1861_56.peg

62. Celecoxib Glucuronide beta-glucuronidase
   Celecoxib Glucuronide + H2O → Celecoxib + D-glucuronate  (cytosol)
   Genes: 1005513.3.1861_56.peg

63. Clopidogrel Acyl-Beta-D-Glucuronide beta-glucuronidase
   Clopidogrel Acyl-Beta-D-Glucuronide + H2O → Clopidogrel Carboxylic Acid + D-glucuronate  (cytosol)
   Genes: 1005513.3.1861_56.peg

64. cerivastatin-M1-glucuronide beta-glucuronidase
   cerivastatin-M1-glucuronide + H2O → cerivastatin-M1 + D-glucuronate  (cytosol)
   Genes: 1005513.3.1861_56.peg

65. cerivastatin-M23-glucuronide beta-glucuronidase
   cerivastatin-M23-glucuronide + H2O → cerivastatin-M23 + D-glucuronate  (cytosol)
   Genes: 1005513.3.1861_56.peg

66. Clonazepam Microbiota nitroreduction, periplasmatic
   Clonazepam [periplasm] + 3 H+ [cytosol] + 3 NADPH [cytosol] ⇌ 7-Aminoclonazepam [periplasm] + 2 H2O [cytosol] + 3 NADP+ [cytosol]

67. Deaminated Amiodarone Glucuronide (M14) beta-glucuronidase
   Deaminated Amiodarone Glucuronide (M14) + H2O → Deaminated Amiodarone (M5) + D-glucuronate  (cytosol)
   Genes: 1005513.3.1861_56.peg

68. Diclofenac Acyl Glucuronide beta-glucuronidase
   Diclofenac Acyl Glucuronide + H2O → Diclofenac + D-glucuronate + H+  (cytosol)
   Genes: 1005513.3.1861_56.peg

69. Di-N-Desethylamiodarone Glucuronide Conjugate (DDEA_Glc) beta-glucuronidase
   Di-N-Desethylamiodarone Glucuronide Conjugate (DDEA_Glc) + H2O → Di-N-Desethylamiodarone (DDEA) + D-glucuronate  (cytosol)
   Genes: 1005513.3.1861_56.peg

70. Desmethylastemozole Glucuronide beta-glucuronidase
   Desmethylastemozole Glucuronide + H2O → Desmethylastemizole + D-glucuronate  (cytosol)
   Genes: 1005513.3.1861_56.peg

71. Digoxin 16-Glucuronide beta-glucuronidase
   Digoxin 16-Glucuronide + H2O → Digoxin + D-glucuronate + H+  (cytosol)
   Genes: 1005513.3.1861_56.peg

72. Deleobuvir Glucuronide beta-glucuronidase
   Deleobuvir Glucuronide + H2O → Deleobuvir + D-glucuronate + 2 H+  (cytosol)
   Genes: 1005513.3.1861_56.peg

73. Donepezil Metabolite M11 beta-glucuronidase
   Donepezil Metabolite M11 + H2O → 6-O-Desmethyldonepezil + D-glucuronate  (cytosol)
   Genes: 1005513.3.1861_56.peg

74. Donepezil Metabolite M12 beta-glucuronidase
   Donepezil Metabolite M12 + H2O → 5-O-Desmethyl Donepezil + D-glucuronate  (cytosol)
   Genes: 1005513.3.1861_56.peg

75. Donepezil Metabolite M13 beta-glucuronidase
   Donepezil Metabolite M13 + H2O → Donepezil Metabolite M9 + D-glucuronate  (cytosol)
   Genes: 1005513.3.1861_56.peg

76. Donepezil Metabolite M14 beta-glucuronidase
   Donepezil Metabolite M14 + H2O → Donepezil Metabolite M9 + D-glucuronate  (cytosol)
   Genes: 1005513.3.1861_56.peg

77. Etravarine Dihydroxylated Glucuronide beta-glucuronidase
   Etravarine Dihydroxylated Glucuronide + H2O → Etravarine Dihydroxylated (M4, M5, M6) + D-glucuronate + H+  (cytosol)
   Genes: 1005513.3.1861_56.peg

78. Dihydroxyvoriconazole Glucuronide beta-glucuronidase
   Dihydroxyvoriconazole Glucuronide + H2O → Dihydroxyvoriconazole + D-glucuronate + H+  (cytosol)
   Genes: 1005513.3.1861_56.peg

79. Dextrorphan O-Glucuronide beta-glucuronidase
   Dextrorphan O-Glucuronide + H2O → Dextrorphan + D-glucuronate + H+  (cytosol)
   Genes: 1005513.3.1861_56.peg

80. Efavirenz Glucuronide beta-glucuronidase
   Efavirenz Glucuronide + H2O → Efavirenz + D-glucuronate + H+  (cytosol)
   Genes: 1005513.3.1861_56.peg

81. Eltrombopag Glucuronide (M2) beta-glucuronidase
   Eltrombopag Glucuronide (M2) + H2O → Eltrombopag + D-glucuronate + H+  (cytosol)
   Genes: 1005513.3.1861_56.peg

82. Eltrombopag M4 (Glucuronide Conjugate) beta-glucuronidase
   Eltrombopag M4 (Glucuronide Conjugate) + H2O → D-glucuronate + H+ + Sb_Y (Intermediate Of M4)  (cytosol)
   Genes: 1005513.3.1861_56.peg

83. Estradiol-17-glucuronide beta-glucuronidase
   17beta-estradiol 3-glucosiduronic acid + H2O → Estradiol c + D-glucuronate + H+  (cytosol)
   Genes: 1005513.3.1861_56.peg

84. Estriol-16-glucuronide beta-glucuronidase
   16-Glucuronide-estriol + H2O → Estriol c + D-glucuronate + H+  (cytosol)
   Genes: 1005513.3.1861_56.peg

85. Estrone-3-glucuronide beta-glucuronidase
   estrone 3-glucosiduronic acid + H2O → Estrone cytosol + D-glucuronate + H+  (cytosol)
   Genes: 1005513.3.1861_56.peg

86. Ezetimibe Glucuronide beta-glucuronidase
   Ezetimibe Glucuronide + H2O → Ezetimibe + D-glucuronate  (cytosol)
   Genes: 1005513.3.1861_56.peg

87. Cytosine Deaminase (5-Fluorocytosine)
   5-Fluorocytosine + H2O + H+ → 5-Fluorouracil + Ammonium  (cytosol)
   Genes: 1005513.3.322.peg

88. Cytosine Deaminase (5-Fluorocytosine), periplasmatic
   5-Fluorocytosine + H2O + H+ → 5-Fluorouracil + Ammonium  (periplasm)

89. fluvstatin-glucuronide beta-glucuronidase
   fluvstatin-glucuronide + H2O → fluvastatin + D-glucuronate  (cytosol)
   Genes: 1005513.3.1861_56.peg

90. des-isopropyl-dihydro-fluvastatin-tetranor-glucuronide beta-glucuronidase
   des-isopropyl-dihydro-fluvastatin-tetranor-glucuronide + H2O → des-isopropyl-dihydro-fluvastatin-tetranor + D-glucuronate  (cytosol)
   Genes: 1005513.3.1861_56.peg

91. Galantamine Glucuronide beta-glucuronidase
   Galantamine Glucuronide + H2O → D-glucuronate + Galantamine  (cytosol)
   Genes: 1005513.3.1861_56.peg

92. Gemfibrozil 1-O-Beta-Glucuronide beta-glucuronidase
   Gemfibrozil 1-O-Beta-Glucuronide + H2O → D-glucuronate + Gemfibrozil + H+  (cytosol)
   Genes: 1005513.3.1861_56.peg

93. M3 Glucuronide beta-glucuronidase
   M3 Glucuronide + H2O → D-glucuronate + Gemfibrozil M3 (Benzoic Acid Metabolite) + H+  (cytosol)
   Genes: 1005513.3.1861_56.peg

94. M2 Glucuronide beta-glucuronidase
   M2 Glucuronide + H2O → D-glucuronate + Gemfibrozil M2 (Benzyl Alcohol Metabolite) + H+  (cytosol)
   Genes: 1005513.3.1861_56.peg

95. M1 Glucuronide beta-glucuronidase
   M1 Glucuronide + H2O → D-glucuronate + Gemfibrozil M1 (4-Ring Hydroxylated Metabolite) + H+  (cytosol)
   Genes: 1005513.3.1861_56.peg

96. glucuronide-thiomethyl-acetaminophen conjugate beta-glucuronidase
   glucuronide-thiomethyl-acetaminophen conjugate + H2O → D-glucuronate + thiomethyl-conjugate-acetaminophen  (cytosol)
   Genes: 1005513.3.1861_56.peg

97. H+/K+ Gastric/Non-Gastric P-ATPase And ABC ATPase, periplasmatic, EC 3.6.3.10, 3.6.3.12
   ATP [cytosol] + H2O [cytosol] + potassium [periplasm] → ADP [cytosol] + H+ [periplasm] + potassium [cytosol] + phosphate [cytosol]

98. Hesperetin 3 7-Diglucuronide beta-glucuronidase
   H2O + Hesperetin 3,7-Diglucuronide → D-glucuronate + Hesperetin 7-O-Glucuronide (Aglycone Of Hesperidin)  (cytosol)
   Genes: 1005513.3.1861_56.peg

99. Hesperetin 7-O-Glucuronide (Aglycone Of Hesperidin) beta-glucuronidase
   H2O + Hesperetin 7-O-Glucuronide (Aglycone Of Hesperidin) → D-glucuronate + Hesperetin  (cytosol)
   Genes: 1005513.3.1861_56.peg

100. Hesperetin 3 7-Diglucuronide beta-glucuronidase
   H2O + Hesperetin 3,7-Diglucuronide → D-glucuronate + Hesperetin 3-O-Glucuronide (Aglycone Of Hesperidin)  (cytosol)
   Genes: 1005513.3.1861_56.peg

101. Hesperetin 3-O-Glucuronide (Aglycone Of Hesperidin) beta-glucuronidase
   H2O + Hesperetin 3-O-Glucuronide (Aglycone Of Hesperidin) → D-glucuronate + Hesperetin  (cytosol)
   Genes: 1005513.3.1861_56.peg

102. Hesperetin 3-O-Glucuronide 7-Sulfate beta-glucuronidase
   H2O + Hesperetin 3-O-Glucuronide 7-Sulfate → D-glucuronate + H+ + Hesperetin 7-O-Sulfate  (cytosol)
   Genes: 1005513.3.1861_56.peg

103. Hesperetin 7-O-Glucuronide 3-Sulfate beta-glucuronidase
   H2O + Hesperetin 7-O-Glucuronide 3-Sulfate → D-glucuronate + H+ + Hesperetin 3-O-Sulfate  (cytosol)
   Genes: 1005513.3.1861_56.peg

104. ibuprofen acyl glucuronide beta-glucuronidase
   H2O + ibuprofen acyl glucuronide → D-glucuronate + H+ + ibuprofen-S  (cytosol)
   Genes: 1005513.3.1861_56.peg

105. Indomethacin Glucuronide beta-glucuronidase
   H2O + Indomethacin Glucuronide → D-glucuronate + H+ + Indomethacin  (cytosol)
   Genes: 1005513.3.1861_56.peg

106. Indanyl Glucuronide M1 beta-glucuronidase
   H2O + Indanyl Glucuronide M1 → D-glucuronate + H+ + Indinavir  (cytosol)
   Genes: 1005513.3.1861_56.peg

107. 5-aminosalicylic acid acetylation
   Acetyl-CoA + Isoniazid ⇌ N-Acetylisoniazid + CoA  (cytosol)
   Genes: 1005513.3.1707_48.peg

108. Isosorbide 5-Mononitrate 2-Beta-D-Glucuronide beta-glucuronidase
   H2O + Isosorbide 5-Mononitrate 2-Beta-D-Glucuronide → D-glucuronate + Isosorbide 5-Mononitrate  (cytosol)
   Genes: 1005513.3.1861_56.peg

109. Ketoprofen Glucuronide beta-glucuronidase
   H2O + Ketoprofen Glucuronide → D-glucuronate + H+ + Ketoprofen (2-(3-Benzoylphenyl)Propionic Acid)  (cytosol)
   Genes: 1005513.3.1861_56.peg

110. Losartan-N1-glucuronide beta-glucuronidase
   H2O + Losartan-N1-glucuronide → D-glucuronate + H+ + Losartan  (cytosol)
   Genes: 1005513.3.1861_56.peg

111. Losartan-M4 (glucuronide derivative) beta-glucuronidase
   H2O + Losartan-M4 (glucuronide derivative) → D-glucuronate + H+ + Losartan-E3174/ losartan-M6  (cytosol)
   Genes: 1005513.3.1861_56.peg

112. Losartan-N2-glucuronide / Losartan-M7 beta-glucuronidase
   H2O + Losartan-N2-glucuronide / Losartan-M7 → D-glucuronate + H+ + Losartan  (cytosol)
   Genes: 1005513.3.1861_56.peg

113. Midazolam-glucuronide beta-glucuronidase
   H2O + Midazolam-Glucuronide → D-glucuronate + H+ + Midazolam  (cytosol)
   Genes: 1005513.3.1861_56.peg

114. Midazolam Glucuronide beta-glucuronidase
   H2O + Midazolam Glucuronide → D-glucuronate + Midazolam  (cytosol)
   Genes: 1005513.3.1861_56.peg

115. Misonidazole Glucuronide beta-glucuronidase
   H2O + Misonidazole Glucuronide → D-glucuronate + Misonidazole  (cytosol)
   Genes: 1005513.3.1861_56.peg

116. Morphine 3-Glucuronide beta-glucuronidase
   H2O + Morphine 3-Glucuronide → D-glucuronate + H+ + Morphine  (cytosol)
   Genes: 1005513.3.1861_56.peg

117. Morphine 6-Glucuronide beta-glucuronidase
   H2O + Morphine 6-Glucuronide → D-glucuronate + H+ + Morphine  (cytosol)
   Genes: 1005513.3.1861_56.peg

118. Metronidazole Beta-D-Glucuronide beta-glucuronidase
   H2O + Metronidazole Beta-D-Glucuronide → D-glucuronate + Metronidazole  (cytosol)
   Genes: 1005513.3.1861_56.peg

119. Nisoldipine (M5) Glucuronide beta-glucuronidase
   H2O + Nisoldipine (M5) Glucuronide → D-glucuronate + H+ + Nisoldipine (M5)  (cytosol)
   Genes: 1005513.3.1861_56.peg

120. Norverapamil Glucuronide beta-glucuronidase
   H2O + H+ + Norverapamil Glucuronide → D-glucuronate + Norverapamil  (cytosol)
   Genes: 1005513.3.1861_56.peg

121. beta-glucuronidase reaction product export Norverapamil, periplasmatic
   Norverapamil [cytosol] → Norverapamil [periplasm]

122. Nitrazepam Microbiota nitroreduction, periplasmatic
   3 H+ [periplasm] + 3 NADPH [cytosol] + Nitrazepam, Benzalin, Neozepam [periplasm] ⇌ 7-Amino Nitrozepam [periplasm] + 2 H2O [periplasm] + 3 NADP+ [cytosol]

123. N-Hydroxylated Phenacetin Glucuronide beta-glucuronidase
   N-Hydroxylated Phenacetin Glucuronide + H2O → N-Hydroxylated Phenacetin + D-glucuronate  (cytosol)
   Genes: 1005513.3.1861_56.peg

124. O-Desmethylepigalantamine Glucuronide beta-glucuronidase
   H2O + O-Desmethylepigalantamine Glucuronide → D-glucuronate + O-Desmethylepigalantamine  (cytosol)
   Genes: 1005513.3.1861_56.peg

125. O-Desmethylgalantamine Glucuronide beta-glucuronidase
   H2O + O-Desmethylgalantamine Glucuronide → D-glucuronate + O-Desmethylgalantamine  (cytosol)
   Genes: 1005513.3.1861_56.peg

126. Etravarine Monohydroxylated Glucuronide (M7) beta-glucuronidase
   H2O + Etravarine Monohydroxylated Glucuronide (M7) → D-glucuronate + H+ + Etravarine Monohydroxylated (M1, M2, M3)  (cytosol)
   Genes: 1005513.3.1861_56.peg

127. Phenobarbital O-Glucuronide beta-glucuronidase
   H2O + Phenobarbital O-Glucuronide → D-glucuronate + P-Hydroxyphenobarbital  (cytosol)
   Genes: 1005513.3.1861_56.peg

128. 3-(3-Hydroxyphenyl)Propionate Glucuronide beta-glucuronidase
   H2O + 3-(3-Hydroxyphenyl)Propionate Glucuronide → D-glucuronate + p-hydroxyphenylpropionic acid  (cytosol)
   Genes: 1005513.3.1861_56.peg

129. Phenacetin Glucuronide beta-glucuronidase
   H2O + Phenacetin Glucuronide → N-Hydroxylated Phenacetin + D-glucuronate  (cytosol)
   Genes: 1005513.3.1861_56.peg

130. Probenecid Acyl Beta-D-Glucuronide beta-glucuronidase
   H2O + Probenecid Acyl Beta-D-Glucuronide → D-glucuronate + H+ + Probenecid  (cytosol)
   Genes: 1005513.3.1861_56.peg

131. Prontosil Glucuronide beta-glucuronidase
   H2O + Prontosil Glucuronide → D-glucuronate + Prontosil  (cytosol)
   Genes: 1005513.3.1861_56.peg

132. Propranolol Glucuronide beta-glucuronidase
   H2O + Propranolol Glucuronide → D-glucuronate + Propranolol  (cytosol)
   Genes: 1005513.3.1861_56.peg

133. Paroxetine Mii Glucuronide beta-glucuronidase
   H2O + Paroxetine Mii Glucuronide → D-glucuronate + H+ + Paroxetine Mii  (cytosol)
   Genes: 1005513.3.1861_56.peg

134. Paroxetine Mi Glucuronide beta-glucuronidase
   H2O + Paroxetine Mi Glucuronide → D-glucuronate + H+ + Paroxetine Mi  (cytosol)
   Genes: 1005513.3.1861_56.peg

135. pitavastatin-glucuronide beta-glucuronidase
   2 H2O + pitavastatin-glucuronide → 2 D-glucuronate + 2 H+ + pitavastatin  (cytosol)
   Genes: 1005513.3.1861_56.peg

136. pravastatin glucuronide beta-glucuronidase
   H2O + pravastatin glucuronide → D-glucuronate + pravastatin  (cytosol)
   Genes: 1005513.3.1861_56.peg

137. Lactam N-Glucuronide Of R406 beta-glucuronidase
   H2O + Lactam N-Glucuronide Of R406 → D-glucuronate + H+ + R406  (cytosol)
   Genes: 1005513.3.1861_56.peg

138. Glucuronide R529 beta-glucuronidase
   H2O + Glucuronide R529 → D-glucuronate + H+ + R529  (cytosol)
   Genes: 1005513.3.1861_56.peg

139. Regorafenib-glucuronide beta-glucuronidase
   H2O + regorafenib-N-ß-glucuronide → D-glucuronate + H+ + Regorafenib  (cytosol)
   Genes: 1005513.3.1861_56.peg

140. Repaglinide Acyl-Beta-D-Glucuronide beta-glucuronidase
   H2O + Repaglinide Acyl-Beta-D-Glucuronide → D-glucuronate + H+ + Repaglinide  (cytosol)
   Genes: 1005513.3.1861_56.peg

141. SKF 104557 Carbamyl Glucuronide beta-glucuronidase
   H2O + SKF 104557 Carbamyl Glucuronide → CO2 + D-glucuronate + H+ + SKF 104557 (N-Despropyl Ropinirole)  (cytosol)
   Genes: 1005513.3.1861_56.peg

142. SKF 96990 Glucuronide beta-glucuronidase
   H2O + SKF 96990 Glucuronide → D-glucuronate + SKF 96990  (cytosol)
   Genes: 1005513.3.1861_56.peg

143. SKF 89124 Glucuronide beta-glucuronidase
   H2O + SKF 89124 Glucuronide → D-glucuronate + Hydroxy Ropinirole  (cytosol)
   Genes: 1005513.3.1861_56.peg

144. rosuvastatin-glucuronide beta-glucuronidase
   2 H2O + rosuvastatin-glucuronide → 2 D-glucuronate + 2 H+ + rosuvastatin  (cytosol)
   Genes: 1005513.3.1861_56.peg

145. R-6-Hydroxywarfarin Glucuronate beta-glucuronidase
   R-6-Hydroxywarfarin Glucuronate + H2O → R-6-Hydroxywarfarin + D-glucuronate + 2 H+  (cytosol)
   Genes: 1005513.3.1861_56.peg

146. R-7-Hydroxy Warfarin Glucuronate beta-glucuronidase
   R-7-Hydroxy Warfarin Glucuronate + H2O → R-7-Hydroxywarfarin + D-glucuronate + 2 H+  (cytosol)
   Genes: 1005513.3.1861_56.peg

147. R-8-Hydroxywarfarin Glucuronate beta-glucuronidase
   R-8-Hydroxywarfarin Glucuronate + H2O → R-8-Hydroxywarfarin + D-glucuronate + 2 H+  (cytosol)
   Genes: 1005513.3.1861_56.peg

148. SCH 488128 beta-glucuronidase
   H2O + SCH 488128 → Ezetimibe + D-glucuronate  (cytosol)
   Genes: 1005513.3.1861_56.peg

149. SCH 57871 Glucuronide beta-glucuronidase
   H2O + SCH 57871 Glucuronide → D-glucuronate + SCH 57871  (cytosol)
   Genes: 1005513.3.1861_56.peg

150. Selenate reductase (2-demethylmenaquinone), periplasmatic
   2-Demethylmenaquinol 8 [cytosol] + selenate [periplasm] → 2-Demethylmenaquinone 8 [cytosol] + H2O [periplasm] + selenite [periplasm]

151. Selenate reductase (Menaquinol), periplasmatic
   Menaquinol 8 [cytosol] + selenate [periplasm] → H2O [periplasm] + Menaquinone 8 [cytosol] + selenite [periplasm]

152. Nw 1689 Acyl Glucuronide beta-glucuronidase
   H2O + Nw 1689 Acyl Glucuronide → D-glucuronate + H+ + Nw 1689 (N-Dealkylated Safinamide)  (cytosol)
   Genes: 1005513.3.1861_56.peg

153. Sulfathiazole Glucuronide beta-glucuronidase
   H2O + Sulfathiazole Glucuronide → D-glucuronate + Sulfathiazole  (cytosol)
   Genes: 1005513.3.1861_56.peg

154. simvastatin-acyl-glucuronide beta-glucuronidase
   H2O + simvastatin-acyl-glucuronide → D-glucuronate + H+ + simvastatin dihydroxy acid form  (cytosol)
   Genes: 1005513.3.1861_56.peg

155. 2-Sulfamoylacetylphenol Glucuronide beta-glucuronidase
   H2O + 2-Sulfamoylacetylphenol Glucuronide → D-glucuronate + H+ + 2-Sulfamoylacetylphenol  (cytosol)
   Genes: 1005513.3.1861_56.peg

156. SN38 glucuronide beta-glucuronidase
   H2O + SN38 glucuronide → D-glucuronate + H+ + SN-38  (cytosol)
   Genes: 1005513.3.1861_56.peg

157. Sulfinpyrazone Glucuronide beta-glucuronidase
   H2O + Sulfinpyrazone Glucuronide → D-glucuronate + Sulfinpyrazone  (cytosol)
   Genes: 1005513.3.1861_56.peg

158. Sulfinpyrazone Sulfone Glucuronide beta-glucuronidase
   H2O + Sulfinpyrazone Sulfone Glucuronide → D-glucuronate + Sulfinpyrazone Sulfone  (cytosol)
   Genes: 1005513.3.1861_56.peg

159. Sitagliptin M3 (Ether Glucuronide Conjugate Of A Hydroxylated Derivative) beta-glucuronidase
   H2O + Sitagliptin M3 (Ether Glucuronide Conjugate Of A Hydroxylated Derivative) → D-glucuronate + Sitagliptin  (cytosol)
   Genes: 1005513.3.1861_56.peg

160. Sitagliptin M4 (N-Carbomyl Glucuronide Conjugate) beta-glucuronidase
   H2O + H+ + Sitagliptin M4 (N-Carbomyl Glucuronide Conjugate) → CO2 + D-glucuronate + Sitagliptin  (cytosol)
   Genes: 1005513.3.1861_56.peg

161. S-4-Hydroxywarfarin Glucuronate beta-glucuronidase
   S-4-Hydroxywarfarin Glucuronate + H2O → S-4-Hydroxywarfarin + D-glucuronate + 2 H+  (cytosol)
   Genes: 1005513.3.1861_56.peg

162. S-6-Hydroxywarfarin Glucuronate beta-glucuronidase
   S-6-Hydroxywarfarin Glucuronate + H2O → S-6-Hydroxywarfarin + D-glucuronate + 2 H+  (cytosol)
   Genes: 1005513.3.1861_56.peg

163. N-(2-Methyl-3-Chlorophenyl)-Anthranilic Acid beta-glucuronidase
   H2O + N-(2-Methyl-3-Chlorophenyl)-Anthranilic Acid → D-glucuronate + H+ + Tolfenamic Acid  (cytosol)
   Genes: 1005513.3.1861_56.peg

164. Troglitazone Glucuronide beta-glucuronidase
   H2O + Troglitazone Glucuronide → D-glucuronate + Troglitazone  (cytosol)
   Genes: 1005513.3.1861_56.peg

165. NAD(P) transhydrogenase, periplasmatic, EC 1.6.1.1
   2 H+ [periplasm] + NADH [cytosol] + NADP+ [cytosol] → 2 H+ [cytosol] + NAD+ [cytosol] + NADPH [cytosol]

166. N-(2-Hydroxymethyl-3-Chlorophenyl)-Anthranilic Acid beta-glucuronidase
   H2O + N-(2-Hydroxymethyl-3-Chlorophenyl)-Anthranilic Acid → D-glucuronate + H+ + Tolfenamic Acid 2  (cytosol)
   Genes: 1005513.3.1861_56.peg

167. N-(2-Hydroxymethyl-3-Chloro-4-Hydroxyphenyl)-Anthranilic Acid beta-glucuronidase
   H2O + N-(2-Hydroxymethyl-3-Chloro-4-Hydroxyphenyl)-Anthranilic Acid → D-glucuronate + H+ + Tolfenamic Acid 2A  (cytosol)
   Genes: 1005513.3.1861_56.peg

168. N-(2-Formyl-3-Chlorophenyl) Anthranilic Acid beta-glucuronidase
   H2O + N-(2-Formyl-3-Chlorophenyl) Anthranilic Acid → D-glucuronate + H+ + Tolfenamic Acid 3  (cytosol)
   Genes: 1005513.3.1861_56.peg

169. Tolfenamic Acid M4A beta-glucuronidase
   H2O + Tolfenamic Acid M4A → D-glucuronate + H+ + Tolfenamic Acid 1A  (cytosol)
   Genes: 1005513.3.1861_56.peg

170. N-(2-Methyl-3- Chloro-4-Hydroxyphenyl)-Anthranilic Acid beta-glucuronidase
   H2O + N-(2-Methyl-3- Chloro-4-Hydroxyphenyl)-Anthranilic Acid → D-glucuronate + H+ + Tolfenamic Acid 1A  (cytosol)
   Genes: 1005513.3.1861_56.peg

171. Tolfenamic Acid M5A beta-glucuronidase
   H2O + Tolfenamic Acid M5A → D-glucuronate + Tolfenamic Acid 1B  (cytosol)
   Genes: 1005513.3.1861_56.peg

172. Tolfenamic Acid M5B beta-glucuronidase
   H2O + Tolfenamic Acid M5B → D-glucuronate + N-(2-Methyl-3-Chloro-5-Hydroxyphenyl)-Anthranilic Acid  (cytosol)
   Genes: 1005513.3.1861_56.peg

173. N-(2-Methyl-3-Chloro-5-Hydroxyphenyl)-Anthranilic Acid beta-glucuronidase
   H2O + N-(2-Methyl-3-Chloro-5-Hydroxyphenyl)-Anthranilic Acid → D-glucuronate + H+ + Tolfenamic Acid 1B  (cytosol)
   Genes: 1005513.3.1861_56.peg

174. N-(2-Carboxy-3-Chlorophenyl)-Anthranilic Acid beta-glucuronidase
   H2O + N-(2-Carboxy-3-Chlorophenyl)-Anthranilic Acid → D-glucuronate + H+ + Tolfenamic Acid 4  (cytosol)
   Genes: 1005513.3.1861_56.peg

175. N-(2-Methyl-3-Chloro-4-Metoxyphenyl)-Anthranilic Acid beta-glucuronidase
   H2O + N-(2-Methyl-3-Chloro-4-Metoxyphenyl)-Anthranilic Acid → D-glucuronate + H+ + Tolfenamic Acid 1X  (cytosol)
   Genes: 1005513.3.1861_56.peg

176. Telmisartan Glucuronide beta-glucuronidase
   H2O + Telmisartan Glucuronide → D-glucuronate + H+ + Telmisartan  (cytosol)
   Genes: 1005513.3.1861_56.peg

177. Tolcapone N-Acetyl Amino Glucuronide beta-glucuronidase
   H2O + Tolcapone N-Acetyl Amino Glucuronide → D-glucuronate + Tolcapone N-Acetyl Amino Metabolite  (cytosol)
   Genes: 1005513.3.1861_56.peg

178. Tolcapone Amine Glucuronide beta-glucuronidase
   H2O + Tolcapone Amine Glucuronide → D-glucuronate + Tolcapone Amine Derivative  (cytosol)
   Genes: 1005513.3.1861_56.peg

179. Tolcapone 3-Beta-D-Glucuronide beta-glucuronidase
   H2O + Tolcapone 3-Beta-D-Glucuronide → D-glucuronate + Tolcapone  (cytosol)
   Genes: 1005513.3.1861_56.peg

180. Tempol 1-O-Glucuronide And 4-O-Glucoside beta-glucuronidase
   H2O + Tempol 1-O-Glucuronide And 4-O-Glucoside → D-glucuronate + H+ + Tempol 4-O-Glucoside  (cytosol)
   Genes: 1005513.3.1861_56.peg

181. Tempol 4-O-Glucuronide beta-glucuronidase
   H2O + Tempol 4-O-Glucuronide → D-glucuronate + H+ + Tempol Hydroxylamine  (cytosol)
   Genes: 1005513.3.1861_56.peg

182. thiomethyl-sulphoxide-acetaminophen-glucuronide beta-glucuronidase
   H2O + thiomethyl-sulphoxide-acetaminophen-glucuronide → D-glucuronate + thiomethyl-sulphoxide-conjugate-acetaminophen  (cytosol)
   Genes: 1005513.3.1861_56.peg

183. Eltrombopag M3 (Glucuronide Conjugate) beta-glucuronidase
   2 S-Adenosyl-L-homocysteine + Eltrombopag M3 (Glucuronide Conjugate) + 4 H+ + 2 NADH → 2 S-Adenosyl-L-methionine + D-glucuronate + 2 NAD+ + Sb-611855 (Intermediate Of M3)  (cytosol)
   Genes: 1005513.3.1861_56.peg

184. glucuronide-conjugate of 3-methoxy-acetaminophen beta-glucuronidase
   S-Adenosyl-L-methionine + glucuronide-conjugate of 3-methoxy-acetaminophen + H2O → 3-methoxy-acetaminophen + S-Adenosyl-L-homocysteine + D-glucuronate + H+  (cytosol)
   Genes: 1005513.3.1861_56.peg